One subsystem of KBase model GCF_000767465.1, a genome-scale metabolic model of Novosphingobium pentaromativorans US6-1: 13 reactions and 26 genes.
The model file names no subsystems; reactions are grouped by the subsystem or pathway that their identifiers have in BiGG, VMH, KEGG or MetaCyc, so a group may be only a fragment of its pathway.

- 2 H+ [cytosol] + H2 [cytosol] + Ubiquinone-8 [cytosol] -> 2 H+ [extracellular space] + Ubiquinol-8 [cytosol]. hydrogenase (ubiquinone-8: 2 protons) (EC 1.18.99.1), encoded by (JI59_RS24910 and JI59_RS24905) or JI59_RS10400.
- FADH2 + Ubiquinone-8 -> FAD + H+ + Ubiquinol-8 in the cytosol. succinate dehyrdogenase, encoded by (JI59_RS18570 and JI59_RS01195) or JI59_RS01185 or JI59_RS01190.
- NADH + H+ + 2-Demethylmenaquinone 8 -> NAD + 2-Demethylmenaquinol 8 in the cytosol. quinone reductase (EC 1.6.5.2, 1.6.5.3), encoded by JI59_RS07340 and JI59_RS02630.
- NADH [cytosol] + NADP [cytosol] + 2 H+ [extracellular space] <-> NAD [cytosol] + NADPH [cytosol] + 2 H+ [cytosol]. NAD(P) transhydrogenase (EC 1.6.1.1), encoded by JI59_RS02510 and JI59_RS02505 and JI59_RS02500.
- L-Lactate + Ubiquinone-8 -> Pyruvate + Ubiquinol-8 in the cytosol. lactate oxidation (EC 1.1.2.3), encoded by JI59_RS20890 and JI59_RS22735 and JI59_RS20080.
- 2 H+ [cytosol] + Nitrate [cytosol] + Ubiquinol-8 [cytosol] -> H2O [cytosol] + 2 H+ [extracellular space] + Nitrite [cytosol] + Ubiquinone-8 [cytosol]. Nitrate reductase (Ubiquinol-8) (EC 1.7.99.4), encoded by JI59_RS20905 and JI59_RS06490.
- 2 H+ [cytosol] + Nitrate [cytosol] + Menaquinol 8 [cytosol] <-> H2O [cytosol] + 2 H+ [extracellular space] + Nitrite [cytosol] + Menaquinone 8 [cytosol]. Nitrate reductase (Menaquinol-8), encoded by JI59_RS06500 or (JI59_RS20905 and JI59_RS06490).
- NADH + H+ + Menaquinone 8 -> NAD + Menaquinol 8 in the cytosol. NADH dehydrogenase (menaquinone-8 & 0 protons) (EC 1.6.5.3), encoded by JI59_RS07340 and JI59_RS02630.
- 0.5 O2 [cytosol] + 2 H+ [cytosol] + Menaquinol 8 [cytosol] -> H2O [cytosol] + 2 H+ [extracellular space] + Menaquinone 8 [cytosol]. cytochrome oxidase bd (menaquinol-8: 2 protons), encoded by JI59_RS10545 or JI59_RS15345 or JI59_RS10400 or JI59_RS10550 or JI59_RS15335 or JI59_RS10405 or JI59_RS01185 or JI59_RS15330 or JI59_RS15340.
- Glycerol-3-phosphate + Menaquinone 8 -> Glycerone-phosphate + Menaquinol 8 in the cytosol. glycerol-3-phosphate dehydrogenase (menaquinone-8) (EC 1.1.99.5), encoded by JI59_RS19770.
- L-Lactate + Menaquinone 8 -> Pyruvate + Menaquinol 8 in the cytosol. L-Lactate dehydrogenase (menaquinone) (EC 1.1.2.3), encoded by JI59_RS20890 and JI59_RS22735 and JI59_RS20080.
- 2 H+ [cytosol] + H2 [cytosol] + Menaquinone 8 [cytosol] -> 2 H+ [extracellular space] + Menaquinol 8 [cytosol]. Hydrogenase (menaquinone8: 2 protons) (EC 1.18.99.1), encoded by JI59_RS24910 and JI59_RS24905.
- 2 H+ [cytosol] + H2 [cytosol] + 2-Demethylmenaquinone 8 [cytosol] -> 2 H+ [extracellular space] + 2-Demethylmenaquinol 8 [cytosol]. Hydrogenase (Demethylmenaquinone-8: 2 protons) (EC 1.18.99.1), encoded by JI59_RS24910 and JI59_RS24905.

Genes: JI59_RS24910, JI59_RS24905, JI59_RS10400, JI59_RS18570, JI59_RS01195, JI59_RS01185, JI59_RS01190, JI59_RS07340, JI59_RS02630, JI59_RS02510, JI59_RS02505, JI59_RS02500, JI59_RS20890, JI59_RS22735, JI59_RS20080, JI59_RS19770, JI59_RS06500, JI59_RS20905, JI59_RS06490, JI59_RS10545, JI59_RS15345, JI59_RS10550, JI59_RS15335, JI59_RS10405, JI59_RS15330, JI59_RS15340

Subsystem: Oxidative Phosphorylation